Cardiolipin Biosynthesis CL(i-13:0/i-13:0/i-19:0/18:2(9Z,11Z)) (SMP0057440, PW058361)

Organism: Homo sapiens
Category: Disease

Description:
Cardiolipin (CL) is an important component of the inner mitochondrial membrane where it constitutes about 20% of the total lipid composition. It is essential for the optimal function of numerous enzymes that are involved in mitochondrial energy metabolism. (Wikipedia) Cardiolipin biosynthesis occurs mainly in the mitochondria, but there also exists an alternative synthesis route for CDP-diacylglycerol that takes place in the endoplasmic reticulum. This second route may supplement this pathway. All membrane-localized enzymes are coloured dark green in the image. First, dihydroxyacetone phosphate (or glycerone phosphate) from glycolysis is used by the cytosolic enzyme glycerol-3-phosphate dehydrogenase [NAD(+)] to synthesize sn-glycerol 3-phosphate. Second, the mitochondrial outer membrane enzyme glycerol-3-phosphate acyltransferase esterifies an acyl-group to the sn-1 position of sn-glycerol 3-phosphate to form 1-acyl-sn-glycerol 3-phosphate (lysophosphatidic acid or LPA). Third, the enzyme 1-acyl-sn-glycerol-3-phosphate acyltransferase converts LPA into phosphatidic acid (PA or 1,2-diacyl-sn-glycerol 3-phosphate) by esterifying an acyl-group to the sn-2 position of the glycerol backbone. PA is then transferred to the inner mitochondrial membrane to continue cardiolipin synthesis. Fourth, magnesium-dependent phosphatidate cytidylyltransferase catalyzes the conversion of PA into CDP-diacylglycerol. Fifth, CDP-diacylglycerol--glycerol-3-phosphate 3-phosphatidyltransferase synthesizes phosphatidylglycerophosphate (PGP). Sixth, phosphatidylglycerophosphatase and protein-tyrosine phosphatase dephosphorylates PGP to form phosphatidylglycerol (PG). Last, cardiolipin synthase catalyzes the synthesis of cardiolipin by transferring a phosphatidyl group from a second CDP-diacylglycerol to PG. It requires a divalent metal cation cofactor. Newly synthesized cardiolipins undergo remodeling, a process carried out by the enzyme tafazzin. A mutated tafazzin gene disrupts this post-synthetic remodeling and causes Barth syndrome (BTHS), an X-linked human disease (PMID: 16973164). BTHS patients seem to lack acyl specificity and consequently, many potential cardiolipin species can exist (PMID: 16226238).

Steps:
1. NADH + Dihydroxyacetone phosphate + Hydrogen Ion => NAD + Glycerol 3-phosphate; enzyme: Glycerol-3-phosphate dehydrogenase [NAD(+)], cytoplasmic (GPD1)
2. Isotridecanoyl-CoA + Glycerol 3-phosphate => Coenzyme A + LPA(i-13:0/0:0); enzyme: Glycerol-3-phosphate acyltransferase 1, mitochondrial (GPAM)
3. LPA(i-13:0/0:0) + Isotridecanoyl-CoA => Coenzyme A + PA(i-13:0/i-13:0); enzyme: 1-acyl-sn-glycerol-3-phosphate acyltransferase epsilon (AGPAT5)
4. Cytidine triphosphate + PA(i-13:0/i-13:0) => CDP-DG(i-13:0/i-13:0) + Pyrophosphate; enzyme: Phosphatidate cytidylyltransferase 2 (CDS2); EC 2.7.7.41
5. CDP-DG(i-13:0/i-13:0) + Glycerol 3-phosphate => Cytidine monophosphate + PGP(i-13:0/i-13:0); enzyme: CDP-diacylglycerol--glycerol-3-phosphate 3-phosphatidyltransferase, mitochondrial (PGS1); EC 2.7.8.5
6. Water + PGP(i-13:0/i-13:0) => Phosphate + PG(i-13:0/i-13:0); enzyme: Phosphatidylglycerophosphatase and protein-tyrosine phosphatase 1 (PTPMT1)
7. CDP-DG(i-19:0/18:2(9Z,11Z)) + PG(i-13:0/i-13:0) => Cytidine monophosphate + CL(i-13:0/i-13:0/i-19:0/18:2(9Z,11Z)); enzyme: Cardiolipin synthase (CRLS1)

Linked pathways:
Glycolysis via Dihydroxyacetone phosphate

Proteins:
Phosphatidate cytidylyltransferase 2 (CDS2, O95674); Cardiolipin synthase (CRLS1, Q9UJA2); CDP-diacylglycerol--glycerol-3-phosphate 3-phosphatidyltransferase, mitochondrial (PGS1, Q32NB8); Glycerol-3-phosphate acyltransferase 1, mitochondrial (GPAM, Q9HCL2); Glycerol-3-phosphate dehydrogenase [NAD(+)], cytoplasmic (GPD1, P21695); Phosphatidylglycerophosphatase and protein-tyrosine phosphatase 1 (PTPMT1, Q8WUK0); 1-acyl-sn-glycerol-3-phosphate acyltransferase epsilon (AGPAT5, Q9NUQ2)

Metabolites:
CDP-DG(i-13:0/i-13:0); CDP-DG(i-19:0/18:2(9Z,11Z)); CL(i-13:0/i-13:0/i-19:0/18:2(9Z,11Z)); Coenzyme A; Cytidine monophosphate; Cytidine triphosphate; Dihydroxyacetone phosphate; Glycerol 3-phosphate; Hydrogen Ion; Isotridecanoyl-CoA; LPA(i-13:0/0:0); NAD; NADH; PA(i-13:0/i-13:0); PG(i-13:0/i-13:0); PGP(i-13:0/i-13:0); Phosphate; Pyrophosphate; Water

References:
PMID 16678169, PMID 21173190, PMID 22409430, PMID 18238778, PMID 16460752, PMID 24549054, PMID 7772607, PMID 14702039, PMID 17974005